One subsystem of AGORA2 Klebsiella pneumoniae UHKPC24, a genome-scale metabolic model of Klebsiella pneumoniae UHKPC24, version 2.01: 12 reactions and 20 genes.
Reactions are grouped by the subsystem they have in other AGORA2 strains.

1. D-Glutamate hydro-lyase (cyclizing)
   D-Glutamate <=> 5-Oxo-D-proline + H2O  (cytoplasm)
   Genes: HK35_RS07500

2. glutamate racemase, EC 5.1.1.3
   D-Glutamate <=> L-glutamate  (cytoplasm)
   Genes: HK35_RS24355 or WP_002883026.1 or WP_002883394.1 or HK35_RS07695

3. ATP:L-glutamate 1-phosphotransferase
   ATP + L-glutamate + H+ <=> ADP + L-Glutamyl 1-phosphate  (cytoplasm)
   Genes: HK35_RS05420 or WP_002916508.1

4. Glutamine Synthetase, EC 6.3.1.2
   ATP + L-glutamate + Ammonium => ADP + L-glutamine + H+ + phosphate  (cytoplasm)
   Genes: WP_002882753.1 or HK35_RS23960

5. glutaminase, EC 1.4.1.13, 1.4.7.1, 3.5.1.2, 3.5.1.38, 4.3.3.6, 6.3.4.2, 6.3.5.2, 6.3.5.4, 6.3.5.5
   L-glutamine + H2O => L-glutamate + Ammonium  (cytoplasm)
   Genes: HK35_RS22970 or WP_002904596.1

6. Glutamate Decarboxylase, EC 4.1.1.15
   L-glutamate + H+ => 4-Aminobutanoate + CO2  (cytoplasm)
   Genes: WP_002916576.1

7. 4-aminobutyrate transaminase, EC 2.6.1.19
   4-Aminobutanoate + 2-Oxoglutarate => L-glutamate + Succinic semialdehyde  (cytoplasm)
   Genes: HK35_RS13750 or HK35_RS23760

8. glutamate dehydrogenase (NAD), EC 1.4.1.4
   L-glutamate + H2O + NAD+ => 2-Oxoglutarate + H+ + NADH + Ammonium  (cytoplasm)
   Genes: HK35_RS03465

9. glutamate dehydrogenase (NADP), EC 1.4.1.4
   L-glutamate + H2O + NADP+ <=> 2-Oxoglutarate + H+ + NADPH + Ammonium  (cytoplasm)
   Genes: HK35_RS24650 or HK35_RS03465

10. L-Glutamate:NADP+ oxidoreductase (transaminating), EC 1.4.1.13
   2 L-glutamate + NADP+ <=> 2-Oxoglutarate + L-glutamine + H+ + NADPH  (cytoplasm)
   Genes: HK35_RS17120 and (HK35_RS17125 or HK35_RS22695)

11. 1-pyrroline-5-carboxylate dehydrogenase, EC 1.5.1.12
   1-Pyrroline-5-carboxylate + 2 H2O + NAD+ => L-glutamate + H+ + NADH  (cytoplasm)
   Genes: HK35_RS01595

12. 1-pyrroline-5-carboxylate dehydrogenase, EC 1.5.1.12
   L-Glutamate 5-semialdehyde + H2O + NAD+ => L-glutamate + 2 H+ + NADH  (cytoplasm)
   Genes: HK35_RS01595

Genes: HK35_RS13750, HK35_RS23760, HK35_RS05420, WP_002916508.1, WP_002882753.1, HK35_RS23960, WP_002916576.1, HK35_RS03465, HK35_RS24650, HK35_RS07500, HK35_RS22970, WP_002904596.1, HK35_RS17120, HK35_RS17125, HK35_RS22695, HK35_RS24355, WP_002883026.1, WP_002883394.1, HK35_RS07695, HK35_RS01595

Subsystem: Glutamate metabolism